A KEGG organism pathway
Organism: Bifidobacterium breve ACS-071-V-Sch8b (Prokaryotes > Bacteria > Actinomycetota > Bifidobacterium) (part 2 of 4)
Projected from a reference pathway through KEGG orthologs, so not all of it need apply to this organism.

## Reaction sequence 20 (genes listed for only part of it)
(5) 7,8-Dihydroneopterin 3'-triphosphate <=> Dihydroneopterin phosphate. Reaction R04638. No gene is listed for this step.
(6) Dihydroneopterin phosphate <=> 7,8-Dihydroneopterin. Reaction R04621. No gene is listed for this step.
(7) 7,8-Dihydroneopterin <=> 6-(Hydroxymethyl)-7,8-dihydropterin. 7,8-Dihydroneopterin <=> Glycolaldehyde + 6-(Hydroxymethyl)-7,8-dihydropterin (R03504, EC 4.1.2.25). Catalysed by dihydroneopterin aldolase / 2-amino-4-hydroxy-6-hydroxymethyldihydropteridine diphosphokinase: folK (HMPREF9228_1544).
(8) 6-(Hydroxymethyl)-7,8-dihydropterin <=> 6-Hydroxymethyl-7,8-dihydropterin diphosphate. ATP + 6-(Hydroxymethyl)-7,8-dihydropterin <=> AMP + 6-Hydroxymethyl-7,8-dihydropterin diphosphate (R03503, EC 2.7.6.3). Catalysed by dihydroneopterin aldolase / 2-amino-4-hydroxy-6-hydroxymethyldihydropteridine diphosphokinase: folK.
(9) From the product of step 7: 6-(Hydroxymethyl)-7,8-dihydropterin <=> Dihydropteroate. 6-(Hydroxymethyl)-7,8-dihydropterin + 4-Aminobenzoate <=> Dihydropteroate + H2O (R03066, EC 2.5.1.15). Catalysed by dihydropteroate synthase: folP (HMPREF9228_1545).
(10) From the product of step 8: 6-Hydroxymethyl-7,8-dihydropterin diphosphate <=> Dihydropteroate. 6-Hydroxymethyl-7,8-dihydropterin diphosphate + 4-Aminobenzoate <=> Diphosphate + Dihydropteroate (R03067, EC 2.5.1.15). Catalysed by dihydropteroate synthase: folP.
(11) Dihydropteroate <=> Dihydrofolate. ATP + Dihydropteroate + L-Glutamate <=> ADP + Orthophosphate + Dihydrofolate (R02237, EC 6.3.2.12, 6.3.2.17). Catalysed by dihydrofolate synthase / folylpolyglutamate synthase: folC (HMPREF9228_0626).
(12) Dihydrofolate <=> Tetrahydrofolate. Tetrahydrofolate + NAD+ <=> Dihydrofolate + NADH + H+ (R00936, EC 1.5.1.3). Catalysed by dihydrofolate reductase: folA (HMPREF9228_1613). Alternatively: Tetrahydrofolate + NADP+ <=> Dihydrofolate + NADPH + H+ (R00939, EC 1.5.1.3). Catalysed by dihydrofolate reductase: folA.

## Reaction sequence 21 (genes listed for only part of it)
(1) Acetyl-CoA + Oxaloacetate <=> Citrate. Reaction R00351 (gltA), as in step 1 of reaction sequence 6.
(2) Citrate <=> Isocitrate. Reaction R01325 (acnA), as in step 2 of reaction sequence 6. Then: Reaction R01900 (acnA), as in step 2 of reaction sequence 6. Alternatively: Reaction R01324 (acnA), as in step 2 of reaction sequence 6.
(3) Isocitrate <=> 2-Oxoglutarate. Reaction R01899 (HMPREF9228_0768), as in step 3 of reaction sequence 6. Then: Reaction R00268 (HMPREF9228_0768), as in step 3 of reaction sequence 6. Alternatively: Reaction R00267 (HMPREF9228_0768), as in step 3 of reaction sequence 6.
(4) 2-Oxoglutarate + Enzyme N6-(lipoyl)lysine => [Dihydrolipoyllysine-residue succinyltransferase] S-succinyldihydrolipoyllysine. Reaction R00621 then R03316 or R01700. No gene is listed for this step.
(5) [Dihydrolipoyllysine-residue succinyltransferase] S-succinyldihydrolipoyllysine => Succinyl-CoA + Enzyme N6-(dihydrolipoyl)lysine. Reaction R02570. No gene is listed for this step.
(6) Enzyme N6-(dihydrolipoyl)lysine <=> Enzyme N6-(lipoyl)lysine. Enzyme N6-(dihydrolipoyl)lysine + NAD+ <=> Enzyme N6-(lipoyl)lysine + NADH + H+ (R07618, EC 1.8.1.4). Catalysed by dihydrolipoyl dehydrogenase: HMPREF9228_1194.
(7) Succinyl-CoA <=> Succinate. ATP + Succinate + CoA <=> ADP + Orthophosphate + Succinyl-CoA (R00405, EC 6.2.1.5). Catalysed by succinyl-CoA synthetase alpha subunit: HMPREF9228_0839; succinyl-CoA synthetase beta subunit: sucC (HMPREF9228_0840).
(8) Succinate <=> Fumarate. Quinone + Succinate <=> Hydroquinone + Fumarate (R02164, EC 1.3.5.1). Catalysed by succinate dehydrogenase flavoprotein subunit: HMPREF9228_1048; succinate dehydrogenase iron-sulfur subunit: HMPREF9228_1049.
(9) Fumarate <=> (S)-Malate. Reaction R01082. No gene is listed for this step.
(10) (S)-Malate <=> Oxaloacetate. Reaction R00342 or R00361. No gene is listed for this step.

## Reaction sequence 22 (genes listed for only part of it)
(1) CO2 + D-Ribulose 1,5-bisphosphate <=> 3-Phospho-D-glycerate. Reaction R00024. No gene is listed for this step.
(2) 3-Phospho-D-glycerate <=> 3-Phospho-D-glyceroyl phosphate. Reaction R01512 (pgk), as in step 3 of reaction sequence 8.
(3) 3-Phospho-D-glyceroyl phosphate <=> D-Glyceraldehyde 3-phosphate. Reaction R01061 (gap), as in step 2 of reaction sequence 8.
(4) D-Glyceraldehyde 3-phosphate <=> Glycerone phosphate. Reaction R01015 (tpiA), as in step 1 of reaction sequence 8.
(5) D-Glyceraldehyde 3-phosphate + Glycerone phosphate <=> D-Fructose 1,6-bisphosphate. D-Fructose 1,6-bisphosphate <=> Glycerone phosphate + D-Glyceraldehyde 3-phosphate (R01068, EC 4.1.2.13). Catalysed by fructose-bisphosphate aldolase, class II: fbaA (HMPREF9228_0095).
(6) D-Fructose 1,6-bisphosphate <=> D-Fructose 6-phosphate. Reaction R00762. No gene is listed for this step.
(7) D-Fructose 6-phosphate + D-Glyceraldehyde 3-phosphate <=> D-Erythrose 4-phosphate + D-Xylulose 5-phosphate. Reaction R01067 (tkt), as in step 8 of reaction sequence 2.
(8) D-Erythrose 4-phosphate + Glycerone phosphate <=> Sedoheptulose 1,7-bisphosphate. Sedoheptulose 1,7-bisphosphate <=> Glycerone phosphate + D-Erythrose 4-phosphate (R01829, EC 4.1.2.13). Catalysed by fructose-bisphosphate aldolase, class II: fbaA.
(9) From the product of step 7: D-Erythrose 4-phosphate + D-Fructose 6-phosphate <=> Sedoheptulose 7-phosphate + D-Glyceraldehyde 3-phosphate. Reaction R08575 (tal), as in step 7 of reaction sequence 2.
(10) From the product of step 8: Sedoheptulose 1,7-bisphosphate <=> Sedoheptulose 7-phosphate. Reaction R01845. No gene is listed for this step.
(11) Sedoheptulose 7-phosphate + D-Glyceraldehyde 3-phosphate <=> D-Ribose 5-phosphate + D-Xylulose 5-phosphate. Reaction R01641 (tkt), as in step 6 of reaction sequence 2.
(12) D-Ribose 5-phosphate <=> D-Ribulose 5-phosphate. Reaction R01056 (rpiA), as in step 5 of reaction sequence 2.
(13) From the product of step 11: D-Xylulose 5-phosphate <=> D-Ribulose 5-phosphate. Reaction R01529 (rpe), as in step 4 of reaction sequence 2.
(14) D-Ribulose 5-phosphate <=> D-Ribulose 1,5-bisphosphate. Reaction R01523. No gene is listed for this step.

## Reaction sequence 23 (genes listed for only part of it)
(1) 5-Phospho-alpha-D-ribose 1-diphosphate <=> 1-(5-Phospho-D-ribosyl)-ATP. 1-(5-Phospho-D-ribosyl)-ATP + Diphosphate <=> ATP + 5-Phospho-alpha-D-ribose 1-diphosphate (R01071, EC 2.4.2.17). Catalysed by ATP phosphoribosyltransferase: hisG (HMPREF9228_0817).
(2) 1-(5-Phospho-D-ribosyl)-ATP <=> Phosphoribosyl-AMP. 1-(5-Phospho-D-ribosyl)-ATP + H2O <=> Phosphoribosyl-AMP + Diphosphate (R04035, EC 3.6.1.31). Catalysed by phosphoribosyl-ATP pyrophosphohydrolase: hisE (HMPREF9228_0816).
(3) Phosphoribosyl-AMP <=> 5-(5-Phospho-D-ribosylaminoformimino)-1-(5-phosphoribosyl)-imidazole-4-carboxamide. Phosphoribosyl-AMP + H2O <=> 5-(5-Phospho-D-ribosylaminoformimino)-1-(5-phosphoribosyl)-imidazole-4-carboxamide (R04037, EC 3.5.4.19). Catalysed by phosphoribosyl-AMP cyclohydrolase: hisI (HMPREF9228_0781).
(4) 5-(5-Phospho-D-ribosylaminoformimino)-1-(5-phosphoribosyl)-imidazole-4-carboxamide <=> N-(5'-Phospho-D-1'-ribulosylformimino)-5-amino-1-(5''-phospho-D-ribosyl)-4-imidazolecarboxamide (R04640, EC 5.3.1.16). Catalysed by phosphoribosyl isomerase A: HMPREF9228_0588.
(5) N-(5'-Phospho-D-1'-ribulosylformimino)-5-amino-1-(5''-phospho-D-ribosyl)-4-imidazolecarboxamide <=> D-erythro-1-(Imidazol-4-yl)glycerol 3-phosphate. N-(5'-Phospho-D-1'-ribulosylformimino)-5-amino-1-(5''-phospho-D-ribosyl)-4-imidazolecarboxamide + L-Glutamine <=> D-erythro-1-(Imidazol-4-yl)glycerol 3-phosphate + 1-(5'-Phosphoribosyl)-5-amino-4-imidazolecarboxamide + L-Glutamate (R04558, EC 4.3.2.10). Catalysed by imidazole glycerol-phosphate synthase subunit HisF: hisF (HMPREF9228_0780); imidazole glycerol-phosphate synthase subunit HisH: hisH (HMPREF9228_0587).
(6) D-erythro-1-(Imidazol-4-yl)glycerol 3-phosphate <=> 3-(Imidazol-4-yl)-2-oxopropyl phosphate. D-erythro-1-(Imidazol-4-yl)glycerol 3-phosphate <=> 3-(Imidazol-4-yl)-2-oxopropyl phosphate + H2O (R03457, EC 4.2.1.19). Catalysed by imidazoleglycerol-phosphate dehydratase: hisB (HMPREF9228_0585).
(7) 3-(Imidazol-4-yl)-2-oxopropyl phosphate <=> L-Histidinol phosphate. L-Histidinol phosphate + 2-Oxoglutarate <=> 3-(Imidazol-4-yl)-2-oxopropyl phosphate + L-Glutamate (R03243, EC 2.6.1.9). Catalysed by histidinol-phosphate aminotransferase: hisC (HMPREF9228_0584).
(8) L-Histidinol phosphate <=> L-Histidinol. Reaction R03013. No gene is listed for this step.
(9) L-Histidinol <=> L-Histidinal. L-Histidinol + NAD+ <=> L-Histidinal + NADH + H+ (R03012, EC 1.1.1.23). Catalysed by histidinol dehydrogenase: hisD (HMPREF9228_0583).
(10) L-Histidinal <=> L-Histidine. L-Histidinal + H2O + NAD+ <=> L-Histidine + NADH + H+ (R01163, EC 1.1.1.23). Catalysed by histidinol dehydrogenase: hisD.

## Reaction sequence 24 (genes listed for only part of it)
(1) L-Aspartate <=> 4-Phospho-L-aspartate. Reaction R00480. No gene is listed for this step.
(2) 4-Phospho-L-aspartate <=> L-Aspartate 4-semialdehyde. L-Aspartate 4-semialdehyde + Orthophosphate + NADP+ <=> 4-Phospho-L-aspartate + NADPH + H+ (R02291, EC 1.2.1.11). Catalysed by aspartate-semialdehyde dehydrogenase: asd (HMPREF9228_0157).
(3) L-Aspartate 4-semialdehyde <=> (2S,4S)-4-Hydroxy-2,3,4,5-tetrahydrodipicolinate. L-Aspartate 4-semialdehyde + Pyruvate <=> (2S,4S)-4-Hydroxy-2,3,4,5-tetrahydrodipicolinate + H2O (R10147, EC 4.3.3.7). Catalysed by 4-hydroxy-tetrahydrodipicolinate synthase: HMPREF9228_0179, dapA (HMPREF9228_1388).
(4) (2S,4S)-4-Hydroxy-2,3,4,5-tetrahydrodipicolinate <=> 2,3,4,5-Tetrahydrodipicolinate. 2,3,4,5-Tetrahydrodipicolinate + NAD+ + H2O <=> (2S,4S)-4-Hydroxy-2,3,4,5-tetrahydrodipicolinate + NADH + H+ (R04198, EC 1.17.1.8). Catalysed by 4-hydroxy-tetrahydrodipicolinate reductase: dapB (HMPREF9228_1389). Alternatively: 2,3,4,5-Tetrahydrodipicolinate + NADP+ + H2O <=> (2S,4S)-4-Hydroxy-2,3,4,5-tetrahydrodipicolinate + NADPH + H+ (R04199, EC 1.17.1.8). Catalysed by 4-hydroxy-tetrahydrodipicolinate reductase: dapB.
(5) 2,3,4,5-Tetrahydrodipicolinate <=> N-Succinyl-2-L-amino-6-oxoheptanedioate. Succinyl-CoA + 2,3,4,5-Tetrahydrodipicolinate + H2O <=> CoA + N-Succinyl-2-L-amino-6-oxoheptanedioate (R04365, EC 2.3.1.117). Catalysed by 2,3,4,5-tetrahydropyridine-2,6-dicarboxylate N-succinyltransferase: dapD (HMPREF9228_1507).
(6) N-Succinyl-2-L-amino-6-oxoheptanedioate <=> N-Succinyl-LL-2,6-diaminoheptanedioate. N-Succinyl-LL-2,6-diaminoheptanedioate + 2-Oxoglutarate <=> N-Succinyl-2-L-amino-6-oxoheptanedioate + L-Glutamate (R04475, EC 2.6.1.17). Catalysed by acetylornithine/N-succinyldiaminopimelate aminotransferase: argD.
(7) N-Succinyl-LL-2,6-diaminoheptanedioate <=> LL-2,6-Diaminoheptanedioate. N-Succinyl-LL-2,6-diaminoheptanedioate + H2O <=> Succinate + LL-2,6-Diaminoheptanedioate (R02734, EC 3.5.1.18). Catalysed by succinyl-diaminopimelate desuccinylase: dapE (HMPREF9228_1817).
(8) LL-2,6-Diaminoheptanedioate <=> meso-2,6-Diaminoheptanedioate (R02735, EC 5.1.1.7). Catalysed by diaminopimelate epimerase: dapF (HMPREF9228_1221).
(9) meso-2,6-Diaminoheptanedioate <=> L-Lysine. meso-2,6-Diaminoheptanedioate <=> L-Lysine + CO2 (R00451, EC 4.1.1.20). Catalysed by diaminopimelate decarboxylase: lysA (HMPREF9228_1834).

## Reaction sequence 25 (genes listed for only part of it)
(1) L-Aspartate <=> 4-Phospho-L-aspartate. Reaction R00480. No gene is listed for this step.
(2) 4-Phospho-L-aspartate <=> L-Aspartate 4-semialdehyde. Reaction R02291 (asd), as in step 2 of reaction sequence 24.
(3) L-Aspartate 4-semialdehyde <=> L-Homoserine. L-Homoserine + NAD+ <=> L-Aspartate 4-semialdehyde + NADH + H+ (R01773, EC 1.1.1.3). Catalysed by homoserine dehydrogenase: HMPREF9228_1831. Alternatively: L-Homoserine + NADP+ <=> L-Aspartate 4-semialdehyde + NADPH + H+ (R01775, EC 1.1.1.3). Catalysed by homoserine dehydrogenase: HMPREF9228_1831.
(4) L-Homoserine <=> O-Succinyl-L-homoserine. Succinyl-CoA + L-Homoserine <=> CoA + O-Succinyl-L-homoserine (R01777, EC 2.3.1.46). Catalysed by homoserine O-succinyltransferase/O-acetyltransferase: metA (HMPREF9228_0321).
(5) O-Succinyl-L-homoserine <=> L-Cystathionine. O-Succinyl-L-homoserine + L-Cysteine <=> L-Cystathionine + Succinate (R03260, EC 2.5.1.48). Catalysed by cystathionine gamma-synthase: HMPREF9228_1357.
(6) From the product of step 3: L-Homoserine <=> O-Phospho-L-homoserine. ATP + L-Homoserine <=> ADP + O-Phospho-L-homoserine (R01771, EC 2.7.1.39). Catalysed by homoserine kinase: thrB (HMPREF9228_1830).
(7) O-Phospho-L-homoserine <=> L-Cystathionine. Reaction R13363. No gene is listed for this step.
(8) L-Cystathionine <=> L-Homocysteine. L-Cystathionine + H2O <=> L-Homocysteine + Ammonia + Pyruvate (R01286, EC 4.4.1.13). Catalysed by cysteine-S-conjugate beta-lyase: HMPREF9228_1230; cysteine-S-conjugate beta-lyase: HMPREF9228_1053.
(9) L-Homocysteine <=> L-Methionine. 5-Methyltetrahydropteroyltri-L-glutamate + L-Homocysteine <=> Tetrahydropteroyltri-L-glutamate + L-Methionine (R04405, EC 2.1.1.14). Catalysed by 5-methyltetrahydropteroyltriglutamate--homocysteine methyltransferase: metE (HMPREF9228_0898).

## Reaction sequence 26 (genes listed for only part of it)
(1) D-Glyceraldehyde 3-phosphate + Pyruvate <=> 1-Deoxy-D-xylulose 5-phosphate. Pyruvate + D-Glyceraldehyde 3-phosphate <=> 1-Deoxy-D-xylulose 5-phosphate + CO2 (R05636, EC 2.2.1.7). Catalysed by 1-deoxy-D-xylulose-5-phosphate synthase: HMPREF9228_1330.
(2) 1-Deoxy-D-xylulose 5-phosphate <=> 2-C-Methyl-D-erythritol 4-phosphate. 2-C-Methyl-D-erythritol 4-phosphate + NADP+ <=> 1-Deoxy-D-xylulose 5-phosphate + NADPH + H+ (R05688, EC 1.1.1.267). Catalysed by 1-deoxy-D-xylulose-5-phosphate reductoisomerase: dxr (HMPREF9228_1210).
(3) 2-C-Methyl-D-erythritol 4-phosphate <=> 4-(Cytidine 5'-diphospho)-2-C-methyl-D-erythritol. 2-C-Methyl-D-erythritol 4-phosphate + CTP <=> 4-(Cytidine 5'-diphospho)-2-C-methyl-D-erythritol + Diphosphate (R05633, EC 2.7.7.60). Catalysed by 2-C-methyl-D-erythritol 4-phosphate cytidylyltransferase: HMPREF9228_1770.
(4) 4-(Cytidine 5'-diphospho)-2-C-methyl-D-erythritol <=> 2-Phospho-4-(cytidine 5'-diphospho)-2-C-methyl-D-erythritol. 4-(Cytidine 5'-diphospho)-2-C-methyl-D-erythritol + ATP <=> 2-Phospho-4-(cytidine 5'-diphospho)-2-C-methyl-D-erythritol + ADP (R05634, EC 2.7.1.148). Catalysed by 4-diphosphocytidyl-2-C-methyl-D-erythritol kinase: HMPREF9228_2008.
(5) 2-Phospho-4-(cytidine 5'-diphospho)-2-C-methyl-D-erythritol <=> 2-C-Methyl-D-erythritol 2,4-cyclodiphosphate. 2-Phospho-4-(cytidine 5'-diphospho)-2-C-methyl-D-erythritol <=> 2-C-Methyl-D-erythritol 2,4-cyclodiphosphate + CMP (R05637, EC 4.6.1.12). Catalysed by 2-C-methyl-D-erythritol 2,4-cyclodiphosphate synthase: ispF (HMPREF9228_1110).
(6) 2-C-Methyl-D-erythritol 2,4-cyclodiphosphate <=> 1-Hydroxy-2-methyl-2-butenyl 4-diphosphate. 2-C-Methyl-D-erythritol 2,4-cyclodiphosphate + 2 Reduced ferredoxin <=> 1-Hydroxy-2-methyl-2-butenyl 4-diphosphate + H2O + 2 Oxidized ferredoxin (R08689, EC 1.17.7.1). Catalysed by (E)-4-hydroxy-3-methylbut-2-enyl-diphosphate synthase: ispG (HMPREF9228_1209). Alternatively: 1-Hydroxy-2-methyl-2-butenyl 4-diphosphate + H2O + Oxidized flavodoxin <=> 2-C-Methyl-D-erythritol 2,4-cyclodiphosphate + Reduced flavodoxin (R10859, EC 1.17.7.3). Catalysed by (E)-4-hydroxy-3-methylbut-2-enyl-diphosphate synthase: ispG.
(7) 1-Hydroxy-2-methyl-2-butenyl 4-diphosphate <=> Isopentenyl diphosphate. 1-Hydroxy-2-methyl-2-butenyl 4-diphosphate + 2 Reduced ferredoxin + 2 H+ <=> Isopentenyl diphosphate + 2 Oxidized ferredoxin + H2O (R05884, EC 1.17.7.4). Catalysed by 4-hydroxy-3-methylbut-2-en-1-yl diphosphate reductase: ispH (HMPREF9228_0636).
(8) Isopentenyl diphosphate <=> Dimethylallyl diphosphate. Reaction R01123. No gene is listed for this step.

## Reaction sequence 27 (genes listed for only part of it)
(1) Phosphoenolpyruvate + D-Erythrose 4-phosphate <=> 2-Dehydro-3-deoxy-D-arabino-heptonate 7-phosphate. Phosphoenolpyruvate + D-Erythrose 4-phosphate + H2O <=> 2-Dehydro-3-deoxy-D-arabino-heptonate 7-phosphate + Orthophosphate (R01826, EC 2.5.1.54). Catalysed by 3-deoxy-7-phosphoheptulonate synthase: HMPREF9228_1754, HMPREF9228_1755.
(2) 2-Dehydro-3-deoxy-D-arabino-heptonate 7-phosphate <=> 3-Dehydroquinate. 2-Dehydro-3-deoxy-D-arabino-heptonate 7-phosphate <=> 3-Dehydroquinate + Orthophosphate (R03083, EC 4.2.3.4). Catalysed by shikimate kinase / 3-dehydroquinate synthase: aroB (HMPREF9228_0959).
(3) 3-Dehydroquinate <=> 3-Dehydroshikimate. 3-Dehydroquinate <=> 3-Dehydroshikimate + H2O (R03084, EC 4.2.1.10). Catalysed by 3-dehydroquinate dehydratase II: aroQ (HMPREF9228_0958).
(4) 3-Dehydroshikimate <=> Shikimate. Reaction R02413. No gene is listed for this step.
(5) Shikimate <=> Shikimate 3-phosphate. ATP + Shikimate <=> ADP + Shikimate 3-phosphate (R02412, EC 2.7.1.71). Catalysed by shikimate kinase / 3-dehydroquinate synthase: aroB.
(6) Shikimate 3-phosphate <=> 5-O-(1-Carboxyvinyl)-3-phosphoshikimate. Phosphoenolpyruvate + Shikimate 3-phosphate <=> Orthophosphate + 5-O-(1-Carboxyvinyl)-3-phosphoshikimate (R03460, EC 2.5.1.19). Catalysed by 3-phosphoshikimate 1-carboxyvinyltransferase: aroA (HMPREF9228_1085).
(7) 5-O-(1-Carboxyvinyl)-3-phosphoshikimate <=> Chorismate. 5-O-(1-Carboxyvinyl)-3-phosphoshikimate <=> Chorismate + Orthophosphate (R01714, EC 4.2.3.5). Catalysed by chorismate synthase: aroC (HMPREF9228_0960).

## Reaction sequence 28 (genes listed for only part of it)
(1) IMP <=> Xanthosine 5'-phosphate. IMP + NAD+ + H2O <=> Xanthosine 5'-phosphate + NADH + H+ (R01130, EC 1.1.1.205). Catalysed by IMP dehydrogenase: HMPREF9228_0769, guaB (HMPREF9228_1519).
(2) Xanthosine 5'-phosphate <=> GMP. ATP + Xanthosine 5'-phosphate + Ammonia <=> AMP + Diphosphate + GMP (R01230, EC 6.3.5.2). Catalysed by GMP synthase (glutamine-hydrolysing): HMPREF9228_0399, guaA (HMPREF9228_1079). Alternatively: ATP + Xanthosine 5'-phosphate + L-Glutamine + H2O <=> AMP + Diphosphate + GMP + L-Glutamate (R01231, EC 6.3.5.2). Catalysed by GMP synthase (glutamine-hydrolysing): HMPREF9228_0399, guaA.
(3) GMP <=> GDP. ATP + GMP <=> ADP + GDP (R00332, EC 2.7.4.8). Catalysed by guanylate kinase: gmk (HMPREF9228_1235).
(4) GDP <=> GTP. Reaction R00330. No gene is listed for this step.

## Reaction sequence 29 (genes listed for only part of it)
(1) ADP <=> dADP. dADP + Thioredoxin disulfide + H2O <=> Thioredoxin + ADP (R02017, EC 1.17.4.1). Catalysed by ribonucleoside-diphosphate reductase alpha chain: HMPREF9228_1994; ribonucleoside-diphosphate reductase beta chain: HMPREF9228_1993.
(2) dADP <=> dATP. Reaction R01137. No gene is listed for this step.
(3) New starting compound: GDP <=> dGDP. dGDP + Thioredoxin disulfide + H2O <=> GDP + Thioredoxin (R02019, EC 1.17.4.1). Catalysed by ribonucleoside-diphosphate reductase alpha chain: HMPREF9228_1994; ribonucleoside-diphosphate reductase beta chain: HMPREF9228_1993.
(4) dGDP <=> dGTP. Reaction R01857. No gene is listed for this step.
(5) New starting compound: CDP <=> dCDP. dCDP + Thioredoxin disulfide + H2O <=> Thioredoxin + CDP (R02024, EC 1.17.4.1). Catalysed by ribonucleoside-diphosphate reductase alpha chain: HMPREF9228_1994; ribonucleoside-diphosphate reductase beta chain: HMPREF9228_1993.
(6) dCDP <=> dCTP. Reaction R02326. No gene is listed for this step.
(7) New starting compound: UDP <=> dUDP. dUDP + Thioredoxin disulfide + H2O <=> Thioredoxin + UDP (R02018, EC 1.17.4.1). Catalysed by ribonucleoside-diphosphate reductase alpha chain: HMPREF9228_1994; ribonucleoside-diphosphate reductase beta chain: HMPREF9228_1993.
(8) dUDP <=> dUTP. Reaction R02331. No gene is listed for this step.

## Reaction sequence 30
(1) Acetyl-CoA <=> Malonyl-CoA. ATP + Acetyl-CoA + HCO3- <=> ADP + Orthophosphate + Malonyl-CoA (R00742, EC 6.4.1.2). Catalysed by acetyl-CoA/propionyl-CoA/long-chain acyl-CoA carboxylase, biotin carboxylase, biotin carboxyl carrier protein: HMPREF9228_1798.
(2) Malonyl-CoA <=> Malonyl-[acyl-carrier protein]. Malonyl-CoA + Acyl-carrier protein <=> CoA + Malonyl-[acyl-carrier protein] (R01626, EC 2.3.1.-). Catalysed by fatty acid synthase, bacteria type: HMPREF9228_1796.
(3) From the substrate of step 1: Acetyl-CoA <=> Acetyl-[acyl-carrier protein]. Acetyl-CoA + Acyl-carrier protein <=> CoA + Acetyl-[acyl-carrier protein] (R01624, EC 2.3.1.-). Catalysed by fatty acid synthase, bacteria type: HMPREF9228_1796.
(4) Acetyl-[acyl-carrier protein] + Malonyl-[acyl-carrier protein] <=> Acetoacetyl-[acp]. Reaction R04355 (HMPREF9228_1796), as in step 1 of reaction sequence 1.

## Reaction sequence 31 (genes listed for only part of it)
(1) UDP <=> dUDP. Reaction R02018 (HMPREF9228_1994, HMPREF9228_1993), as in step 7 of reaction sequence 29.
(2) dUDP <=> dUTP. Reaction R02331. No gene is listed for this step.
(3) dUTP <=> dUMP. dUTP + H2O <=> dUMP + Diphosphate (R02100, EC 3.6.1.23). Catalysed by dUTP diphosphatase: dut (HMPREF9228_0717).
(4) dUMP <=> dTMP. dUMP + 5,10-Methylenetetrahydrofolate <=> Dihydrofolate + dTMP (R02101, EC 2.1.1.45). Catalysed by thymidylate synthase: thyA (HMPREF9228_1614).
(5) dTMP <=> dTDP. ATP + dTMP <=> ADP + dTDP (R02094, EC 2.7.4.9). Catalysed by dTMP kinase: tmk (HMPREF9228_0191).
(6) dTDP <=> dTTP. Reaction R02093. No gene is listed for this step.

## Reaction sequence 32
(1) Chorismate <=> Prephenate (R01715, EC 5.4.99.5). Catalysed by chorismate mutase: HMPREF9228_0309; chorismate mutase / prephenate dehydratase: HMPREF9228_0663.
(2) Prephenate <=> Phenylpyruvate. Prephenate <=> Phenylpyruvate + H2O + CO2 (R01373, EC 4.2.1.51). Catalysed by chorismate mutase / prephenate dehydratase: HMPREF9228_0663.
(3) Phenylpyruvate <=> L-Phenylalanine. L-Phenylalanine + 2-Oxoglutarate <=> Phenylpyruvate + L-Glutamate (R00694, EC 2.6.1.1, 2.6.1.9). Catalysed by aspartate aminotransferase: HMPREF9228_1810; histidinol-phosphate aminotransferase: hisC; aspartate aminotransferase: HMPREF9228_0875.

## Reaction sequence 33
(1) Chorismate <=> Prephenate. Reaction R01715 (HMPREF9228_0309, HMPREF9228_0663), as in step 1 of reaction sequence 32.
(2) Prephenate <=> 3-(4-Hydroxyphenyl)pyruvate. Prephenate + NAD+ <=> 3-(4-Hydroxyphenyl)pyruvate + CO2 + NADH + H+ (R01728, EC 1.3.1.12). Catalysed by prephenate dehydrogenase: HMPREF9228_0664.
(3) 3-(4-Hydroxyphenyl)pyruvate <=> L-Tyrosine. L-Tyrosine + 2-Oxoglutarate <=> 3-(4-Hydroxyphenyl)pyruvate + L-Glutamate (R00734, EC 2.6.1.1, 2.6.1.9). Catalysed by aspartate aminotransferase: HMPREF9228_1810; histidinol-phosphate aminotransferase: hisC; aspartate aminotransferase: HMPREF9228_0875.

## Reaction sequence 34
(1) Dimethylallyl diphosphate + Isopentenyl diphosphate <=> Geranyl diphosphate. Dimethylallyl diphosphate + Isopentenyl diphosphate <=> Diphosphate + Geranyl diphosphate (R01658, EC 2.5.1.1). Catalysed by geranylgeranyl diphosphate synthase, type I: HMPREF9228_0703.
(2) Geranyl diphosphate + Isopentenyl diphosphate <=> trans,trans-Farnesyl diphosphate. Geranyl diphosphate + Isopentenyl diphosphate <=> Diphosphate + trans,trans-Farnesyl diphosphate (R02003, EC 2.5.1.10). Catalysed by geranylgeranyl diphosphate synthase, type I: HMPREF9228_0703.
(3) trans,trans-Farnesyl diphosphate + Isopentenyl diphosphate <=> Geranylgeranyl diphosphate. trans,trans-Farnesyl diphosphate + Isopentenyl diphosphate <=> Diphosphate + Geranylgeranyl diphosphate (R02061, EC 2.5.1.29). Catalysed by geranylgeranyl diphosphate synthase, type I: HMPREF9228_0703.

## Reaction sequence 35 (genes listed for only part of it)
(1) L-Methionine <=> S-Adenosyl-L-methionine. Orthophosphate + Diphosphate + S-Adenosyl-L-methionine <=> ATP + L-Methionine + H2O (R00177, EC 2.5.1.6). Catalysed by S-adenosylmethionine synthetase: metK (HMPREF9228_0472).
(2) S-Adenosyl-L-methionine <=> S-Adenosyl-L-homocysteine. S-Adenosyl-L-methionine + DNA cytosine <=> S-Adenosyl-L-homocysteine + 5-Methylcytosine in DNA (R04858, EC 2.1.1.37). Catalysed by DNA (cytosine-5)-methyltransferase 1: dcm (HMPREF9228_0227).
(3) S-Adenosyl-L-homocysteine <=> L-Homocysteine. Reaction R00192. No gene is listed for this step.
(4) L-Serine + L-Homocysteine <=> L-Cystathionine. L-Serine + L-Homocysteine <=> L-Cystathionine + H2O (R01290, EC 4.2.1.22). Catalysed by cystathionine beta-synthase: HMPREF9228_1358.

## Reaction sequence 36 (genes listed for only part of it)
(1) IMP <=> N6-(1,2-Dicarboxyethyl)-AMP. GTP + IMP + L-Aspartate <=> GDP + Orthophosphate + N6-(1,2-Dicarboxyethyl)-AMP (R01135, EC 6.3.4.4). Catalysed by adenylosuccinate synthase: purA (HMPREF9228_0096).
(2) N6-(1,2-Dicarboxyethyl)-AMP <=> AMP. N6-(1,2-Dicarboxyethyl)-AMP <=> Fumarate + AMP (R01083, EC 4.3.2.2). Catalysed by adenylosuccinate lyase: HMPREF9228_0494.
(3) AMP <=> ADP. ATP + AMP <=> 2 ADP (R00127, EC 2.7.4.3). Catalysed by adenylate kinase: HMPREF9228_1674.
(4) ADP <=> ATP. Reaction R00331. No gene is listed for this step.

## Reaction sequence 37 (genes listed for only part of it)
(1) UMP <=> UDP. ATP + UMP <=> ADP + UDP (R00158, EC 2.7.4.22). Catalysed by uridylate kinase: pyrH (HMPREF9228_0775).
(2) UDP <=> UTP. Reaction R00156. No gene is listed for this step.
(3) UTP <=> CTP. ATP + UTP + Ammonia <=> ADP + Orthophosphate + CTP (R00571, EC 6.3.4.2). Catalysed by CTP synthase: pyrG (HMPREF9228_0957). Alternatively: ATP + UTP + L-Glutamine + H2O <=> ADP + Orthophosphate + CTP + L-Glutamate (R00573, EC 6.3.4.2). Catalysed by CTP synthase: pyrG.
(4) CTP <=> CDP. Reaction R00570. No gene is listed for this step.

## Reaction sequence 38 (genes listed for only part of it)
(1) Tetrahydrofolate <=> 5,10-Methylenetetrahydrofolate. Reaction R00945. No gene is listed for this step.
(2) 5,10-Methylenetetrahydrofolate <=> 5,10-Methenyltetrahydrofolate. 5,10-Methylenetetrahydrofolate + NADP+ <=> 5,10-Methenyltetrahydrofolate + NADPH (R01220, EC 1.5.1.5). Catalysed by methylenetetrahydrofolate dehydrogenase (NADP+) / methenyltetrahydrofolate cyclohydrolase: folD (HMPREF9228_1106).
(3) 5,10-Methenyltetrahydrofolate <=> 10-Formyltetrahydrofolate. 5,10-Methenyltetrahydrofolate + H2O <=> 10-Formyltetrahydrofolate + H+ (R01655, EC 3.5.4.9). Catalysed by methylenetetrahydrofolate dehydrogenase (NADP+) / methenyltetrahydrofolate cyclohydrolase: folD.
(4) 10-Formyltetrahydrofolate <=> Tetrahydrofolate. Tetrahydrofolate + Formate + ATP <=> ADP + Orthophosphate + 10-Formyltetrahydrofolate (R00943, EC 6.3.4.3). Catalysed by formate--tetrahydrofolate ligase: fhs (HMPREF9228_0200).

## Reaction sequence 39 (genes listed for only part of it)
(1) Pantothenate <=> D-4'-Phosphopantothenate. ATP + Pantothenate <=> ADP + D-4'-Phosphopantothenate (R03018, EC 2.7.1.33). Catalysed by type III pantothenate kinase: HMPREF9228_1364.
(2) D-4'-Phosphopantothenate <=> (R)-4'-Phosphopantothenoyl-L-cysteine. Reaction R04230 or R04231. No gene is listed for this step.
(3) (R)-4'-Phosphopantothenoyl-L-cysteine <=> Pantetheine 4'-phosphate. Reaction R03269. No gene is listed for this step.
(4) Pantetheine 4'-phosphate <=> Dephospho-CoA. ATP + Pantetheine 4'-phosphate <=> Diphosphate + Dephospho-CoA (R03035, EC 2.7.7.3). Catalysed by pantetheine-phosphate adenylyltransferase: coaD (HMPREF9228_0409).
(5) Dephospho-CoA <=> CoA. ATP + Dephospho-CoA <=> ADP + CoA (R00130, EC 2.7.1.24). Catalysed by dephospho-CoA kinase: coaE (HMPREF9228_1104).

## Reaction sequence 40 (genes listed for only part of it)
(1) Pyruvate <=> (R)-2-Methylmalate. Reaction R07399. No gene is listed for this step.
(2) (R)-2-Methylmalate <=> 2-Methylmaleate. (R)-2-Methylmalate <=> 2-Methylmaleate + H2O (R03896, EC 4.2.1.35). Catalysed by 3-isopropylmalate/(R)-2-methylmalate dehydratase large subunit: leuC; 3-isopropylmalate/(R)-2-methylmalate dehydratase small subunit: leuD.
(3) 2-Methylmaleate <=> D-erythro-3-Methylmalate. 2-Methylmaleate + H2O <=> D-erythro-3-Methylmalate (R03898, EC 4.2.1.35). Catalysed by 3-isopropylmalate/(R)-2-methylmalate dehydratase large subunit: leuC; 3-isopropylmalate/(R)-2-methylmalate dehydratase small subunit: leuD.
(4) D-erythro-3-Methylmalate <=> 2-Oxobutanoate. 2-Oxobutanoate + CO2 + NADH + H+ <=> D-erythro-3-Methylmalate + NAD+ (R00994, EC 1.1.1.85). Catalysed by 3-isopropylmalate dehydrogenase: HMPREF9228_1413.

## Reaction sequence 41 (genes listed for only part of it)
(1) D-Glucose 1-phosphate <=> ADP-glucose. ATP + D-Glucose 1-phosphate <=> Diphosphate + ADP-glucose (R00948, EC 2.7.7.27). Catalysed by glucose-1-phosphate adenylyltransferase: glgC (HMPREF9228_0949).
(2) ADP-glucose <=> Amylose. Reaction R02421. No gene is listed for this step.
(3) Amylose <=> Starch (R02110, EC 2.4.1.18). Catalysed by 1,4-alpha-glucan branching enzyme: glgB (HMPREF9228_1112).
(4) Starch <=> Maltodextrin. Starch + n H2O <=> (n+1) Maltodextrin (R11261, EC 3.2.1.68). Catalysed by isoamylase: glgX (HMPREF9228_1094), glgX (HMPREF9228_1707).
(5) Maltodextrin <=> 1-alpha-D-[(1->4)-alpha-D-Glucosyl](n-1)-alpha-D-glucopyranoside. Reaction R01824. No gene is listed for this step.
(6) 1-alpha-D-[(1->4)-alpha-D-Glucosyl](n-1)-alpha-D-glucopyranoside <=> alpha,alpha-Trehalose. Reaction R11256. No gene is listed for this step.

## Reaction sequence 42 (genes listed for only part of it)
(1) L-Methionine <=> S-Adenosyl-L-methionine. Reaction R00177 (metK), as in step 1 of reaction sequence 35.
(2) S-Adenosyl-L-methionine <=> S-Adenosyl-L-homocysteine. Reaction R10404. No gene is listed for this step.
(3) S-Adenosyl-L-homocysteine <=> S-Ribosyl-L-homocysteine. S-Adenosyl-L-homocysteine + H2O <=> S-Ribosyl-L-homocysteine + Adenine (R00194, EC 3.2.2.9). Catalysed by adenosylhomocysteine nucleosidase: mtnN (HMPREF9228_1753).
(4) S-Ribosyl-L-homocysteine <=> L-Homocysteine. S-Ribosyl-L-homocysteine <=> (S)-4,5-Dihydroxypentane-2,3-dione + L-Homocysteine (R01291, EC 4.4.1.21). Catalysed by S-ribosylhomocysteine lyase: luxS (HMPREF9228_1355).
(5) L-Homocysteine <=> L-Cystathionine. Reaction R10305. No gene is listed for this step.
(6) L-Cystathionine <=> L-Cysteine. Reaction R01001. No gene is listed for this step.

## Reaction sequence 43 (genes listed for only part of it)
(1) 5-(2-Hydroxyethyl)-4-methylthiazole <=> 4-Methyl-5-(2-phosphooxyethyl)thiazole. ATP + 5-(2-Hydroxyethyl)-4-methylthiazole <=> ADP + 4-Methyl-5-(2-phosphooxyethyl)thiazole (R04448, EC 2.7.1.50). Catalysed by hydroxyethylthiazole kinase: HMPREF9228_0558.
(2) New starting compound: 4-Amino-5-hydroxymethyl-2-methylpyrimidine <=> 4-Amino-2-methyl-5-(phosphooxymethyl)pyrimidine. ATP + 4-Amino-5-hydroxymethyl-2-methylpyrimidine <=> ADP + 4-Amino-2-methyl-5-(phosphooxymethyl)pyrimidine (R03471, EC 2.7.1.49). Catalysed by hydroxymethylpyrimidine/phosphomethylpyrimidine kinase: thiD (HMPREF9228_0555).
(3) 4-Amino-2-methyl-5-(phosphooxymethyl)pyrimidine <=> 4-Amino-5-hydroxymethyl-2-methylpyrimidine diphosphate. ATP + 4-Amino-2-methyl-5-(phosphooxymethyl)pyrimidine <=> ADP + 4-Amino-5-hydroxymethyl-2-methylpyrimidine diphosphate (R04509, EC 2.7.4.7). Catalysed by hydroxymethylpyrimidine/phosphomethylpyrimidine kinase: thiD.
(4) 4-Amino-5-hydroxymethyl-2-methylpyrimidine diphosphate + 4-Methyl-5-(2-phosphooxyethyl)thiazole <=> Thiamin monophosphate. Reaction R03223. No gene is listed for this step.

## Reaction sequence 44 (genes listed for only part of it)
(1) Decaprenol phosphate + UDP-N-acetyl-D-glucosamine <=> GlcNAc-pyrophosphoryldecaprenol. UDP-N-acetyl-D-glucosamine + Decaprenol phosphate <=> UMP + GlcNAc-pyrophosphoryldecaprenol (R12075, EC 2.7.8.35). Catalysed by UDP-GlcNAc:undecaprenyl-phosphate/decaprenyl-phosphate GlcNAc-1-phosphate transferase: HMPREF9228_1520.
(2) GlcNAc-pyrophosphoryldecaprenol + dTDP-L-rhamnose <=> Rhamnosyl-N-acetyl-glucosaminyl-decaprenyl diphosphate. Reaction R12077. No gene is listed for this step.
(3) Rhamnosyl-N-acetyl-glucosaminyl-decaprenyl diphosphate + UDP-alpha-D-galactofuranose <=> Glycolipid 3. UDP-alpha-D-galactofuranose + Rhamnosyl-N-acetyl-glucosaminyl-decaprenyl diphosphate <=> UDP + Glycolipid 3 (R12078, EC 2.4.1.287). Catalysed by rhamnopyranosyl-N-acetylglucosaminyl-diphospho-decaprenol beta-1,3/1,4-galactofuranosyltransferase: HMPREF9228_0543.
(4) Glycolipid 3 <=> Glycolipid 4. UDP-alpha-D-galactofuranose + Glycolipid 3 <=> UDP + Glycolipid 4 (R12079, EC 2.4.1.287). Catalysed by rhamnopyranosyl-N-acetylglucosaminyl-diphospho-decaprenol beta-1,3/1,4-galactofuranosyltransferase: HMPREF9228_0543.
(5) Glycolipid 4 <=> Glycolipid 5. Reaction R12080. No gene is listed for this step.

The pathway described above: Metabolic pathways - Bifidobacterium breve ACS-071-V-Sch8b
KEGG pathway bbv01100
